KBase model GCF_000300235.2: Nitrogen metabolism
Organism: Thalassospira xiamenensis M-5 = DSM 17429
7 reactions and 8 genes.
The model file names no subsystems; reactions are grouped by the subsystem or pathway that their identifiers have in BiGG, VMH, KEGG or MetaCyc, so a group may be only a fragment of its pathway.

- NADH + H+ + 2 NO ⇌ H2O + NAD + Nitrous oxide in the cytosol. nitrous-oxide:NAD+ oxidoreductase (EC 1.7.1.14), encoded by TH3_RS16485 or TH3_RS16480. KEGG R02492.
- H+ + H2CO3 ⇌ H2O + CO2 in the cytosol. carbonate hydro-lyase (carbon-dioxide-forming) (EC 4.2.1.1), encoded by TH3_RS18785. KEGG R00132.
- H2O + Cytochrome c3+ + NO ⇌ 2 H+ + Nitrite + Cytochrome c2+ in the cytosol. nitric-oxide:ferricytochrome-c oxidoreductase (EC 1.7.2.1), encoded by TH3_RS16410. KEGG R00783.
- 3 NADH + 5 H+ + Nitrite → 2 H2O + 3 NAD + NH3 in the cytosol. ammonium-hydroxide:NADP+ oxidoreductase (EC 1.6.6.-, 1.7.1.15, 1.7.1.4), encoded by nirD and TH3_RS13050 and nirB.
- 3 NADPH + 5 H+ + Nitrite → 2 H2O + 3 NADP + NH3 in the cytosol. Nitrite reductase (NAD(P)H) (EC 1.7.1.4), encoded by nirB or nirD.
- H+ + H2CO3 + Cyanate ⇌ CO2 + Carbamate in the cytosol. Cyanate C-N-lyase (EC 4.2.1.104), encoded by cynS. KEGG R03546.
- 2 H+ + Carbamate ⇌ CO2 + NH3 in the cytosol. carbamate hydro-lyase (EC 3.5.1.110, 4.2.1.104), encoded by cynS. KEGG R07316.

Genes: TH3_RS16485, TH3_RS16480, nirD, TH3_RS13050, nirB, cynS, TH3_RS18785, TH3_RS16410